# Biosynthesis of secondary metabolites - Mycobacterium paraterrae (part 3 of 3)
KEGG pathway mpaa01110
Organism: Mycobacterium paraterrae (Prokaryotes > Bacteria > Actinomycetota > Mycobacterium)
The steps and any description are KEGG's general ones. This genome's genes are matched to them by orthology.

Further reactions
  N-Acetyl-L-glutamate 5-semialdehyde <=> N-Acetyl-L-glutamate 5-phosphate. N-Acetyl-L-glutamate 5-semialdehyde + Orthophosphate + NADP+ <=> N-Acetyl-L-glutamate 5-phosphate + NADPH + H+ (R03443, EC 1.2.1.38). Catalysed by N-acetyl-gamma-glutamyl-phosphate reductase: argC (MKK62_11605).
  S-Adenosylmethioninamine + Putrescine <=> Spermidine. S-Adenosylmethioninamine + Putrescine <=> 5'-Methylthioadenosine + Spermidine (R01920, EC 2.5.1.16). Catalysed by spermidine synthase: MKK62_14740.
  sn-Glycerol 3-phosphate <=> Glycerone phosphate. sn-Glycerol 3-phosphate + NAD+ <=> Glycerone phosphate + NADH + H+ (R00842, EC 1.1.1.94). Catalysed by glycerol-3-phosphate dehydrogenase (NAD(P)+): MKK62_16415, MKK62_20900.
  sn-Glycerol 3-phosphate <=> Glycerone phosphate. sn-Glycerol 3-phosphate + NADP+ <=> Glycerone phosphate + NADPH + H+ (R00844, EC 1.1.1.94). Catalysed by glycerol-3-phosphate dehydrogenase (NAD(P)+): MKK62_16415, MKK62_20900.
  sn-Glycerol 3-phosphate <=> Glycerone phosphate. sn-Glycerol 3-phosphate + FAD <=> Glycerone phosphate + FADH2 (R00848, EC 1.1.5.3). Catalysed by glycerol-3-phosphate dehydrogenase: MKK62_10035, MKK62_18885.
  sn-Glycerol 3-phosphate <=> 1-Acyl-sn-glycerol 3-phosphate. sn-Glycerol 3-phosphate + Acyl-CoA <=> 1-Acyl-sn-glycerol 3-phosphate + CoA (R00851, EC 2.3.1.15). Catalysed by glycerol-3-phosphate O-acyltransferase: MKK62_08145.
  D-Ribulose 5-phosphate <=> D-Xylulose 5-phosphate (R01529, EC 5.1.3.1). Catalysed by ribulose-phosphate 3-epimerase: rpe (MKK62_14110).
  2-Polyprenyl-6-methoxy-1,4-benzoquinone <=> 2-Polyprenyl-3-methyl-6-methoxy-1,4-benzoquinone. 2-Polyprenyl-6-methoxy-1,4-benzoquinone + S-Adenosyl-L-methionine <=> 2-Polyprenyl-3-methyl-6-methoxy-1,4-benzoquinone + S-Adenosyl-L-homocysteine (R08774). Catalysed by demethylmenaquinone methyltransferase / 2-methoxy-6-polyprenyl-1,4-benzoquinol methylase: MKK62_20930.
  D-Fructose 6-phosphate <=> D-Fructose 1,6-bisphosphate. ATP + D-Fructose 6-phosphate <=> ADP + D-Fructose 1,6-bisphosphate (R00756, EC 2.7.1.11). Catalysed by ATP-dependent phosphofructokinase / diphosphate-dependent phosphofructokinase: MKK62_16630.
  D-Fructose 1,6-bisphosphate <=> Glycerone phosphate + D-Glyceraldehyde 3-phosphate (R01068, EC 4.1.2.13). Catalysed by fructose-bisphosphate aldolase, class I: MKK62_17245; fructose-bisphosphate aldolase, class II: fbaA (MKK62_22300).
  D-Glyceraldehyde 3-phosphate <=> Glycerone phosphate (R01015, EC 5.3.1.1). Catalysed by triosephosphate isomerase (TIM): tpiA (MKK62_13980).
  D-Glyceraldehyde 3-phosphate <=> 3-Phospho-D-glyceroyl phosphate. D-Glyceraldehyde 3-phosphate + Orthophosphate + NAD+ <=> 3-Phospho-D-glyceroyl phosphate + NADH + H+ (R01061, EC 1.2.1.12). Catalysed by glyceraldehyde 3-phosphate dehydrogenase (phosphorylating): gap (MKK62_13990).
  D-Glyceraldehyde 3-phosphate + D-Fructose 6-phosphate <=> D-Erythrose 4-phosphate + D-Xylulose 5-phosphate. D-Fructose 6-phosphate + D-Glyceraldehyde 3-phosphate <=> D-Erythrose 4-phosphate + D-Xylulose 5-phosphate (R01067, EC 2.2.1.1). Catalysed by transketolase: tkt (MKK62_13925).
  D-Glyceraldehyde 3-phosphate + Sedoheptulose 7-phosphate <=> D-Xylulose 5-phosphate + D-Ribose 5-phosphate. Sedoheptulose 7-phosphate + D-Glyceraldehyde 3-phosphate <=> D-Ribose 5-phosphate + D-Xylulose 5-phosphate (R01641, EC 2.2.1.1). Catalysed by transketolase: tkt.
  D-Ribose 5-phosphate <=> 5-Phospho-alpha-D-ribose 1-diphosphate. ATP + D-Ribose 5-phosphate <=> AMP + 5-Phospho-alpha-D-ribose 1-diphosphate (R01049, EC 2.7.6.1). Catalysed by ribose-phosphate pyrophosphokinase: MKK62_05100, MKK62_18020.
  D-Ribose 5-phosphate <=> D-Ribulose 5-phosphate (R01056, EC 5.3.1.6). Catalysed by ribose 5-phosphate isomerase B: MKK62_08220.
  D-Glyceraldehyde 3-phosphate + Sedoheptulose 7-phosphate <=> D-Erythrose 4-phosphate + D-Fructose 6-phosphate. Sedoheptulose 7-phosphate + D-Glyceraldehyde 3-phosphate <=> D-Erythrose 4-phosphate + D-Fructose 6-phosphate (R08575, EC 2.2.1.2). Catalysed by transaldolase: tal (MKK62_13930).
  D-Fructose 6-phosphate <=> D-Fructose 1,6-bisphosphate. D-Fructose 1,6-bisphosphate + H2O <=> D-Fructose 6-phosphate + Orthophosphate (R00762, EC 3.1.3.11). Catalysed by fructose-1,6-bisphosphatase II: glpX (MKK62_05705).
  D-Fructose 6-phosphate <=> D-Fructose 1,6-bisphosphate. Diphosphate + D-Fructose 6-phosphate <=> Orthophosphate + D-Fructose 1,6-bisphosphate (R00764, EC 2.7.1.90). Catalysed by ATP-dependent phosphofructokinase / diphosphate-dependent phosphofructokinase: MKK62_16630.
  2-Oxoadipate <=> Glutaryl-CoA. 2-Oxoadipate + CoA + NAD+ <=> Glutaryl-CoA + CO2 + NADH + H+ (R01933, EC 1.2.1.-). Catalysed by dihydrolipoyl dehydrogenase: lpdA.
  Glutaryl-CoA <=> Crotonoyl-CoA. Glutaryl-CoA + Electron-transferring flavoprotein <=> Crotonoyl-CoA + Reduced electron-transferring flavoprotein + CO2 (R02488, EC 1.3.8.6). Catalysed by glutaryl-CoA dehydrogenase: MKK62_22195.
  Indole <=> L-Tryptophan. L-Serine + Indole <=> L-Tryptophan + H2O (R00674, EC 4.2.1.20). Catalysed by tryptophan synthase alpha chain: trpA; tryptophan synthase beta chain: trpB.
  L-Arginine <=> Agmatine. L-Arginine <=> Agmatine + CO2 (R00566, EC 4.1.1.19). Catalysed by arginine decarboxylase: MKK62_24605.
  Propanoyl-CoA <=> (S)-Methylmalonyl-CoA. ATP + Propanoyl-CoA + HCO3- <=> ADP + Orthophosphate + (S)-Methylmalonyl-CoA (R01859, EC 6.4.1.3). Catalysed by acetyl-CoA/propionyl-CoA/long-chain acyl-CoA carboxylase, biotin carboxylase, biotin carboxyl carrier protein: MKK62_18805; acetyl-CoA/propionyl-CoA carboxylase carboxyl transferase subunit: MKK62_10050; propionyl-CoA/long-chain acyl-CoA carboxylase carboxyl transferase subunit: MKK62_18775; acyl-CoA carboxylase epsilon subunit: MKK62_18780.
  Prephenate <=> 3-(4-Hydroxyphenyl)pyruvate. Prephenate + NAD+ <=> 3-(4-Hydroxyphenyl)pyruvate + CO2 + NADH + H+ (R01728, EC 1.3.1.12). Catalysed by prephenate dehydrogenase: MKK62_00845.
  Isocitrate <=> Oxalosuccinate. Isocitrate + NADP+ <=> Oxalosuccinate + NADPH + H+ (R01899, EC 1.1.1.42). Catalysed by isocitrate dehydrogenase: MKK62_19090.
  Oxalosuccinate <=> 2-Oxoglutarate. Oxalosuccinate <=> 2-Oxoglutarate + CO2 (R00268, EC 1.1.1.42). Catalysed by isocitrate dehydrogenase: MKK62_19090.
  (S)-Malate <=> Oxaloacetate. (S)-Malate + Quinone <=> Oxaloacetate + Hydroquinone (R00361, EC 1.1.5.4). Catalysed by malate dehydrogenase (quinone): mqo (MKK62_15875).
  (S)-Malate <=> Fumarate. (S)-Malate <=> Fumarate + H2O (R01082, EC 4.2.1.2). Catalysed by fumarate hydratase, class II: MKK62_05700.
  D-Glucose 1-phosphate <=> alpha-D-Glucose 6-phosphate (R00959, EC 5.4.2.2). Catalysed by phosphoglucomutase: pgm (MKK62_17170).
  alpha-D-Glucose 6-phosphate <=> beta-D-Glucose 6-phosphate (R02739, EC 5.3.1.9). Catalysed by glucose-6-phosphate isomerase: pgi (MKK62_04575).
  beta-D-Glucose 6-phosphate <=> D-Glucono-1,5-lactone 6-phosphate. beta-D-Glucose 6-phosphate + NADP+ <=> D-Glucono-1,5-lactone 6-phosphate + NADPH + H+ (R02736, EC 1.1.1.363, 1.1.1.49). Catalysed by glucose-6-phosphate 1-dehydrogenase: MKK62_05835, zwf (MKK62_13795), zwf (MKK62_13935).
  D-Glucono-1,5-lactone 6-phosphate <=> 6-Phospho-D-gluconate. D-Glucono-1,5-lactone 6-phosphate + H2O <=> 6-Phospho-D-gluconate (R02035, EC 3.1.1.31). Catalysed by 6-phosphogluconolactonase: pgl (MKK62_13945).
  6-Phospho-D-gluconate <=> D-Ribulose 5-phosphate. 6-Phospho-D-gluconate + NADP+ <=> D-Ribulose 5-phosphate + CO2 + NADPH + H+ (R01528, EC 1.1.1.44). Catalysed by 6-phosphogluconate dehydrogenase: gnd (MKK62_05840), gndA (MKK62_12285).
  6-Phospho-D-gluconate <=> D-Ribulose 5-phosphate. 6-Phospho-D-gluconate + NAD+ <=> D-Ribulose 5-phosphate + CO2 + NADH + H+ (R10221, EC 1.1.1.343). Catalysed by 6-phosphogluconate dehydrogenase: gnd, gndA.
  beta-D-Glucose 6-phosphate <=> D-Glucono-1,5-lactone 6-phosphate. beta-D-Glucose 6-phosphate + NAD+ <=> D-Glucono-1,5-lactone 6-phosphate + NADH + H+ (R10907, EC 1.1.1.363). Catalysed by glucose-6-phosphate 1-dehydrogenase: MKK62_05835, zwf.
  alpha-D-Glucose 6-phosphate <=> beta-D-Fructose 6-phosphate (R02740, EC 5.3.1.9). Catalysed by glucose-6-phosphate isomerase: pgi.
  alpha-D-Glucose 6-phosphate <=> D-Fructose 6-phosphate (R13199, EC 5.3.1.9). Catalysed by glucose-6-phosphate isomerase: pgi.
  D-Glucose 1-phosphate <=> D-Glucose 6-phosphate (R08639, EC 5.4.2.2). Catalysed by phosphoglucomutase: pgm.
  D-Glucose 6-phosphate <=> D-Glucose. ATP + D-Glucose <=> ADP + D-Glucose 6-phosphate (R00299, EC 2.7.1.2). Catalysed by glucokinase: MKK62_20300.
  D-Glucono-1,5-lactone <=> D-Gluconic acid. D-Glucono-1,5-lactone + H2O <=> D-Gluconic acid (R01519, EC 3.1.1.17). Catalysed by gluconolactonase: MKK62_25755.
  D-Gluconic acid <=> 6-Phospho-D-gluconate. ATP + D-Gluconic acid <=> ADP + 6-Phospho-D-gluconate (R01737, EC 2.7.1.12). Catalysed by gluconokinase: MKK62_13120.
  D-Glucose 6-phosphate <=> D-Fructose 6-phosphate (R00771, EC 5.3.1.9). Catalysed by glucose-6-phosphate isomerase: pgi.
  D-Glucose 6-phosphate <=> 1D-myo-Inositol 3-phosphate (R07324, EC 5.5.1.4). Catalysed by myo-inositol-1-phosphate synthase: MKK62_26155.
  1D-myo-Inositol 3-phosphate <=> myo-Inositol. 1D-myo-Inositol 3-phosphate + H2O <=> myo-Inositol + Orthophosphate (R01187, EC 3.1.3.25). Catalysed by myo-inositol-1(or 4)-monophosphatase: MKK62_11260, MKK62_15145.
  Starch <=> D-Glucose 1-phosphate. Starch + Orthophosphate <=> Amylose + D-Glucose 1-phosphate (R02111, EC 2.4.1.1). Catalysed by glycogen phosphorylase: MKK62_07415, MKK62_17285; 4-alpha-glucanotransferase: malQ (MKK62_12045), malQ (MKK62_24595).
  Starch <=> Maltose + Dextrin. Starch <=> Dextrin + Maltose (R02112, EC 3.2.1.1, 3.2.1.133). Catalysed by cyclomaltodextrinase / maltogenic alpha-amylase / neopullulanase: MKK62_12450; maltose alpha-D-glucosyltransferase / alpha-amylase: treS (MKK62_23845).
  Maltodextrin <=> Maltose. Maltodextrin + H2O <=> Maltose (R11262, EC 3.2.1.1, 3.2.1.133). Catalysed by cyclomaltodextrinase / maltogenic alpha-amylase / neopullulanase: MKK62_12450; maltose alpha-D-glucosyltransferase / alpha-amylase: treS.
  L-Homoserine <=> O-Succinyl-L-homoserine. Succinyl-CoA + L-Homoserine <=> CoA + O-Succinyl-L-homoserine (R01777, EC 2.3.1.46). Catalysed by homoserine O-acetyltransferase/O-succinyltransferase: MKK62_06920, MKK62_19100; homoserine O-succinyltransferase/O-acetyltransferase: MKK62_00670.
  O-Succinyl-L-homoserine <=> Succinate + L-Cystathionine. O-Succinyl-L-homoserine + L-Cysteine <=> L-Cystathionine + Succinate (R03260, EC 2.5.1.48). Catalysed by cystathionine gamma-synthase: MKK62_05595.
  Succinate <=> Succinyl-CoA. ATP + Succinate + CoA <=> ADP + Orthophosphate + Succinyl-CoA (R00405, EC 6.2.1.5). Catalysed by succinyl-CoA synthetase alpha subunit: sucD (MKK62_04605); succinyl-CoA synthetase beta subunit: sucC (MKK62_04600).
  Succinate <=> Fumarate. Quinone + Succinate <=> Hydroquinone + Fumarate (R02164, EC 1.3.5.1). Catalysed by succinate dehydrogenase flavoprotein subunit: sdhA (MKK62_19000), MKK62_22935; succinate dehydrogenase iron-sulfur subunit: MKK62_19005, MKK62_22940; succinate dehydrogenase cytochrome b subunit: sdhC (MKK62_18990); succinate dehydrogenase membrane anchor subunit: MKK62_18995.
  L-Threonine <=> 2-Oxobutanoate. L-Threonine <=> 2-Oxobutanoate + Ammonia (R00996, EC 4.3.1.19). Catalysed by threonine dehydratase: ilvA.
  gamma-Carotene <=> Chlorobactene. gamma-Carotene + 2 Acceptor <=> Chlorobactene + 2 Reduced acceptor (R07541, EC 1.3.99.39). Catalysed by carotenoid phi-ring synthase / carotenoid chi-ring synthase: MKK62_16810.
  dTDP-glucose <=> dTDP-D-glucuronate. dTDP-glucose + 2 NAD+ + H2O <=> dTDP-D-glucuronate + 2 NADH + 2 H+ (R11471, EC 1.1.1.-). Catalysed by dTDP-alpha-D-glucose dehydrogenase: MKK62_05225.
  beta-Citronellol <=> (R)-(+)-Citronellal. beta-Citronellol + NAD+ <=> (R)-(+)-Citronellal + NADH + H+ (R10125, EC 1.1.1.-). Catalysed by citronellol/citronellal dehydrogenase: MKK62_18400, MKK62_23980.
  Penicillin <=> Penicilloic acid. Penicillin + H2O <=> Penicilloic acid (R06363, EC 3.5.2.6). Catalysed by beta-lactamase class A: MKK62_24415.
  Fe-coproporphyrin III <=> Coproporphyrin III. Fe-coproporphyrin III + 2 H+ <=> Coproporphyrin III + Fe2+ (R11329, EC 4.99.1.9). Catalysed by protoporphyrin/coproporphyrin ferrochelatase: MKK62_13685.
  Aminofructose 6-phosphate <=> Iminoerythrose 4-phosphate. Aminofructose 6-phosphate + D-Ribose 5-phosphate <=> Iminoerythrose 4-phosphate + Sedoheptulose 7-phosphate (R06590, EC 2.2.1.1). Catalysed by transketolase: tkt.
  AMP <=> ADP. ATP + AMP <=> 2 ADP (R00127, EC 2.7.4.3). Catalysed by adenylate kinase: MKK62_19860.
  IMP <=> 1-(5'-Phosphoribosyl)-5-formamido-4-imidazolecarboxamide. IMP + H2O <=> 1-(5'-Phosphoribosyl)-5-formamido-4-imidazolecarboxamide (R01127, EC 3.5.4.10). Catalysed by phosphoribosylaminoimidazolecarboxamide formyltransferase / IMP cyclohydrolase: purH (MKK62_04650).
  IMP <=> Xanthosine 5'-phosphate. IMP + NAD+ + H2O <=> Xanthosine 5'-phosphate + NADH + H+ (R01130, EC 1.1.1.205). Catalysed by IMP dehydrogenase: MKK62_19345, guaB (MKK62_19350).
  Xanthosine 5'-phosphate <=> Xanthine. Xanthosine 5'-phosphate + Diphosphate <=> Xanthine + 5-Phospho-alpha-D-ribose 1-diphosphate (R02142, EC 2.4.2.8). Catalysed by hypoxanthine phosphoribosyltransferase: hpt (MKK62_02130).
  Xanthosine 5'-phosphate <=> Xanthosine. Xanthosine 5'-phosphate + H2O <=> Xanthosine + Orthophosphate (R02719, EC 3.1.3.5). Catalysed by 5'-nucleotidase: MKK62_09060.
  Xanthosine <=> Xanthine. Xanthosine + H2O <=> Xanthine + D-Ribose (R02143, EC 3.2.2.1). Catalysed by purine nucleosidase: MKK62_19280.
  Xanthosine <=> Xanthine. Xanthosine + Orthophosphate <=> Xanthine + alpha-D-Ribose 1-phosphate (R02297, EC 2.4.2.1). Catalysed by purine-nucleoside phosphorylase: MKK62_18935.
  L-Asparagine <=> L-Aspartate. L-Asparagine + H2O <=> L-Aspartate + Ammonia (R00485, EC 3.5.1.1). Catalysed by L-asparaginase: MKK62_13495.
  Sulfate <=> Adenylyl sulfate. ATP + Sulfate <=> Diphosphate + Adenylyl sulfate (R00529, EC 2.7.7.4). Catalysed by bifunctional enzyme CysN/CysC: cysC (MKK62_06165), cysC (MKK62_07145); sulfate adenylyltransferase subunit 2: cysD (MKK62_06170), cysD (MKK62_07140).
  L-Asparagine <=> L-Aspartate. ATP + L-Aspartate + L-Glutamine + H2O <=> AMP + Diphosphate + L-Asparagine + L-Glutamate (R00578, EC 6.3.5.4). Catalysed by asparagine synthase (glutamine-hydrolysing): asnB (MKK62_10405), MKK62_17330.
  Ethanol <=> Acetaldehyde. Ethanol + NADP+ <=> Acetaldehyde + NADPH + H+ (R00746, EC 1.1.1.2). Catalysed by alcohol dehydrogenase (NADP+): MKK62_16940, MKK62_17995.
  Ethanol <=> Acetaldehyde. Ethanol + NAD+ <=> Acetaldehyde + NADH + H+ (R00754, EC 1.1.1.1). Catalysed by alcohol dehydrogenase: MKK62_01570, MKK62_10760; S-(hydroxymethyl)glutathione dehydrogenase / alcohol dehydrogenase: MKK62_03000; alcohol dehydrogenase, propanol-preferring: MKK62_12345, MKK62_13475.
  5-Phosphoribosylamine <=> 5-Phospho-alpha-D-ribose 1-diphosphate. 5-Phosphoribosylamine + Diphosphate + L-Glutamate <=> L-Glutamine + 5-Phospho-alpha-D-ribose 1-diphosphate + H2O (R01072, EC 2.4.2.14). Catalysed by amidophosphoribosyltransferase: purF (MKK62_03260).
  L-Leucine <=> 4-Methyl-2-oxopentanoate. L-Leucine + 2-Oxoglutarate <=> 4-Methyl-2-oxopentanoate + L-Glutamate (R01090, EC 2.6.1.42). Catalysed by branched-chain amino acid aminotransferase: MKK62_10360.
  Butanoyl-CoA <=> Crotonoyl-CoA. Butanoyl-CoA + FAD <=> FADH2 + Crotonoyl-CoA (R01175, EC 1.3.3.6, 1.3.8.7). Catalysed by acyl-CoA oxidase: MKK62_09225; acyl-CoA dehydrogenase: MKK62_00150, MKK62_00790, MKK62_01540, MKK62_03760, MKK62_03785, MKK62_04710, MKK62_12665, MKK62_17475, MKK62_17565, MKK62_17810, MKK62_23510, MKK62_23970.
  alpha-D-Glucose <=> beta-D-Glucose (R01602, EC 5.1.3.3). Catalysed by aldose 1-epimerase: MKK62_22395.
  beta-D-Glucose <=> beta-D-Glucose 6-phosphate. ATP + beta-D-Glucose <=> ADP + beta-D-Glucose 6-phosphate (R01600, EC 2.7.1.2). Catalysed by glucokinase: MKK62_20300.
  beta-D-Glucose <=> beta-D-Glucose 6-phosphate. Polyphosphate + beta-D-Glucose <=> Polyphosphate + beta-D-Glucose 6-phosphate (R02187, EC 2.7.1.63). Catalysed by polyphosphate glucokinase: MKK62_15150.
  Apo-[acyl-carrier protein] <=> Acyl-carrier protein. CoA + Apo-[acyl-carrier protein] <=> Adenosine 3',5'-bisphosphate + Acyl-carrier protein (R01625, EC 2.7.8.7). Catalysed by holo-[acyl-carrier protein] synthase: MKK62_00700, MKK62_07990; enterobactin synthetase component D / holo-[acyl-carrier protein] synthase: MKK62_15740.
  alpha-D-Glucose <=> alpha-D-Glucose 6-phosphate. ATP + alpha-D-Glucose <=> ADP + alpha-D-Glucose 6-phosphate (R01786, EC 2.7.1.2). Catalysed by glucokinase: MKK62_20300.
  (S)-3-Hydroxybutanoyl-CoA <=> Acetoacetyl-CoA. (S)-3-Hydroxybutanoyl-CoA + NAD+ <=> Acetoacetyl-CoA + NADH + H+ (R01975, EC 1.1.1.35). Catalysed by 3-hydroxyacyl-CoA dehydrogenase / enoyl-CoA hydratase / 3-hydroxybutyryl-CoA epimerase: MKK62_04095.
  alpha-D-Glucose <=> alpha-D-Glucose 6-phosphate. Polyphosphate + alpha-D-Glucose <=> Polyphosphate + alpha-D-Glucose 6-phosphate (R02189, EC 2.7.1.63). Catalysed by polyphosphate glucokinase: MKK62_15150.
  N-Acetylornithine <=> N-Acetyl-L-glutamate 5-semialdehyde. N-Acetylornithine + 2-Oxoglutarate <=> N-Acetyl-L-glutamate 5-semialdehyde + L-Glutamate (R02283, EC 2.6.1.11). Catalysed by acetylornithine/N-succinyldiaminopimelate aminotransferase: MKK62_11620.
  Long-chain acyl-CoA <=> Long-chain alcohol. Long-chain acyl-CoA + 2 NADPH + 2 H+ <=> Long-chain alcohol + 2 NADP+ + CoA (R10104, EC 1.2.1.84). Catalysed by alcohol-forming fatty acyl-CoA reductase: MKK62_19270.
  Long-chain alcohol <=> Wax ester. Long-chain acyl-CoA + Long-chain alcohol <=> CoA + Wax ester (R13459, EC 2.3.1.75). Catalysed by wax synthase / diacylglycerol O-acyltransferase: MKK62_00880, MKK62_03180, MKK62_04075, MKK62_06275, MKK62_08135, MKK62_10230, MKK62_18500, MKK62_19215, MKK62_23130.
  (S)-3-Hydroxybutanoyl-CoA <=> Crotonoyl-CoA. (S)-3-Hydroxybutanoyl-CoA <=> Crotonoyl-CoA + H2O (R03026, EC 4.2.1.17). Catalysed by enoyl-CoA hydratase: MKK62_05530, MKK62_08115, MKK62_13755, MKK62_16910; 3-hydroxyacyl-CoA dehydrogenase / enoyl-CoA hydratase / 3-hydroxybutyryl-CoA epimerase: MKK62_04095.
  (S)-2-Methylbutanoyl-CoA <=> 2-Methylbut-2-enoyl-CoA. (S)-2-Methylbutanoyl-CoA + Acceptor <=> 2-Methylbut-2-enoyl-CoA + Reduced acceptor (R03172, EC 1.3.8.5, 1.3.8.7). Catalysed by acyl-CoA dehydrogenase: MKK62_00150, MKK62_00790, MKK62_01540, MKK62_03760, MKK62_03785, MKK62_04710, MKK62_12665, MKK62_17475, MKK62_17565, MKK62_17810, MKK62_23510, MKK62_23970; short-chain 2-methylacyl-CoA dehydrogenase: MKK62_08100.
  (S,S)-Butane-2,3-diol <=> (S)-Acetoin. (S,S)-Butane-2,3-diol + NAD+ <=> (S)-Acetoin + NADH + H+ (R03707, EC 1.1.1.76). Catalysed by meso-butanediol dehydrogenase / (S,S)-butanediol dehydrogenase / diacetyl reductase: MKK62_03565.
  5-Phosphoribosylamine <=> 5'-Phosphoribosylglycinamide. ATP + 5-Phosphoribosylamine + Glycine <=> ADP + Orthophosphate + 5'-Phosphoribosylglycinamide (R04144, EC 6.3.4.13). Catalysed by phosphoribosylamine---glycine ligase: purD (MKK62_03070).
  5'-Phosphoribosylglycinamide <=> 5'-Phosphoribosyl-N-formylglycinamide. 10-Formyltetrahydrofolate + 5'-Phosphoribosylglycinamide <=> Tetrahydrofolate + 5'-Phosphoribosyl-N-formylglycinamide (R04325, EC 2.1.2.2). Catalysed by phosphoribosylglycinamide formyltransferase 1: purN (MKK62_04645).
  5'-Phosphoribosyl-N-formylglycinamide <=> 2-(Formamido)-N1-(5'-phosphoribosyl)acetamidine. ATP + 5'-Phosphoribosyl-N-formylglycinamide + L-Glutamine + H2O <=> ADP + Orthophosphate + 2-(Formamido)-N1-(5'-phosphoribosyl)acetamidine + L-Glutamate (R04463, EC 6.3.5.3). Catalysed by phosphoribosylformylglycinamidine synthase subunit PurS: purS (MKK62_03170); phosphoribosylformylglycinamidine synthase subunit PurQ / glutaminase: purQ; phosphoribosylformylglycinamidine synthase subunit PurL: purL (MKK62_03245).
  2-(Formamido)-N1-(5'-phosphoribosyl)acetamidine <=> Aminoimidazole ribotide. ATP + 2-(Formamido)-N1-(5'-phosphoribosyl)acetamidine <=> ADP + Orthophosphate + Aminoimidazole ribotide (R04208, EC 6.3.3.1). Catalysed by phosphoribosylformylglycinamidine cyclo-ligase: purM (MKK62_03265).
  Aminoimidazole ribotide <=> 5-Carboxyamino-1-(5-phospho-D-ribosyl)imidazole. ATP + Aminoimidazole ribotide + HCO3- <=> ADP + Orthophosphate + 5-Carboxyamino-1-(5-phospho-D-ribosyl)imidazole (R07404, EC 6.3.4.18). Catalysed by 5-(carboxyamino)imidazole ribonucleotide synthase: MKK62_18750.
  5-Carboxyamino-1-(5-phospho-D-ribosyl)imidazole <=> 1-(5-Phospho-D-ribosyl)-5-amino-4-imidazolecarboxylate (R07405, EC 5.4.99.18). Catalysed by 5-(carboxyamino)imidazole ribonucleotide mutase: purE (MKK62_18745).
  1-(5-Phospho-D-ribosyl)-5-amino-4-imidazolecarboxylate <=> 1-(5'-Phosphoribosyl)-5-amino-4-(N-succinocarboxamide)-imidazole. ATP + 1-(5-Phospho-D-ribosyl)-5-amino-4-imidazolecarboxylate + L-Aspartate <=> ADP + Orthophosphate + 1-(5'-Phosphoribosyl)-5-amino-4-(N-succinocarboxamide)-imidazole (R04591, EC 6.3.2.6). Catalysed by phosphoribosylaminoimidazole-succinocarboxamide synthase: MKK62_03130.
  1-(5'-Phosphoribosyl)-5-amino-4-(N-succinocarboxamide)-imidazole <=> 1-(5'-Phosphoribosyl)-5-amino-4-imidazolecarboxamide. 1-(5'-Phosphoribosyl)-5-amino-4-(N-succinocarboxamide)-imidazole <=> Fumarate + 1-(5'-Phosphoribosyl)-5-amino-4-imidazolecarboxamide (R04559, EC 4.3.2.2). Catalysed by adenylosuccinate lyase: purB (MKK62_03115).
  1-(5'-Phosphoribosyl)-5-amino-4-imidazolecarboxamide <=> 1-(5'-Phosphoribosyl)-5-formamido-4-imidazolecarboxamide. 10-Formyltetrahydrofolate + 1-(5'-Phosphoribosyl)-5-amino-4-imidazolecarboxamide <=> Tetrahydrofolate + 1-(5'-Phosphoribosyl)-5-formamido-4-imidazolecarboxamide (R04560, EC 2.1.2.3). Catalysed by phosphoribosylaminoimidazolecarboxamide formyltransferase / IMP cyclohydrolase: purH.
  5'-Phosphoribosylglycinamide <=> 5'-Phosphoribosyl-N-formylglycinamide. Formate + ATP + 5'-Phosphoribosylglycinamide <=> ADP + Orthophosphate + 5'-Phosphoribosyl-N-formylglycinamide (R06974, EC 6.3.1.21). Catalysed by phosphoribosylglycinamide formyltransferase 2: purT (MKK62_22245).
  (2S,3S)-3-Hydroxy-2-methylbutanoyl-CoA <=> 2-Methylacetoacetyl-CoA. (2S,3S)-3-Hydroxy-2-methylbutanoyl-CoA + NAD+ <=> 2-Methylacetoacetyl-CoA + NADH + H+ (R04203, EC 1.1.1.35). Catalysed by 3-hydroxyacyl-CoA dehydrogenase / enoyl-CoA hydratase / 3-hydroxybutyryl-CoA epimerase: MKK62_04095.
  (2S,3S)-3-Hydroxy-2-methylbutanoyl-CoA <=> 2-Methylbut-2-enoyl-CoA. (2S,3S)-3-Hydroxy-2-methylbutanoyl-CoA <=> 2-Methylbut-2-enoyl-CoA + H2O (R04204, EC 4.2.1.17). Catalysed by enoyl-CoA hydratase: MKK62_05530, MKK62_08115, MKK62_13755, MKK62_16910; 3-hydroxyacyl-CoA dehydrogenase / enoyl-CoA hydratase / 3-hydroxybutyryl-CoA epimerase: MKK62_04095.
  2-Octaprenyl-6-methoxy-1,4-benzoquinone <=> 2-Octaprenyl-3-methyl-6-methoxy-1,4-benzoquinone. 2-Octaprenyl-6-methoxy-1,4-benzoquinone + S-Adenosyl-L-methionine <=> 2-Octaprenyl-3-methyl-6-methoxy-1,4-benzoquinone + S-Adenosyl-L-homocysteine (R04990). Catalysed by demethylmenaquinone methyltransferase / 2-methoxy-6-polyprenyl-1,4-benzoquinol methylase: MKK62_20930.
  1,7-Dimethylxanthine <=> 5-Acetylamino-6-formylamino-3-methyluracil (R07940, EC 2.3.1.5). Catalysed by arylamine N-acetyltransferase: MKK62_02425.
  dTDP-6-deoxy-beta-L-talose <=> dTDP-L-rhamnose (R10279, EC 5.1.3.25). Catalysed by dTDP-L-rhamnose 4-epimerase: MKK62_08460.
  meso-2,3-Butanediol <=> (R)-Acetoin. meso-2,3-Butanediol + NAD+ <=> (R)-Acetoin + NADH + H+ (R10505, EC 1.1.1.-). Catalysed by meso-butanediol dehydrogenase / (S,S)-butanediol dehydrogenase / diacetyl reductase: MKK62_03565.
  Very-long-chain acyl-CoA <=> Very-long-chain alpha-carboxyacyl-CoA. ATP + Very-long-chain acyl-CoA + HCO3- <=> ADP + Orthophosphate + Very-long-chain alpha-carboxyacyl-CoA (R13256, EC 6.4.1.-). Catalysed by acetyl-CoA/propionyl-CoA/long-chain acyl-CoA carboxylase, biotin carboxylase, biotin carboxyl carrier protein: MKK62_18805; long-chain acyl-CoA carboxylase carboxyl transferase subunit: MKK62_00480; propionyl-CoA/long-chain acyl-CoA carboxylase carboxyl transferase subunit: MKK62_18775; acyl-CoA carboxylase epsilon subunit: MKK62_18780.
  Bilirubin <=> Biliverdin. Bilirubin + Oxidised coenzyme F420-(gamma-Glu)n <=> Biliverdin + Reduced coenzyme F420-(gamma-Glu)n (R12481, EC 1.3.98.-). Catalysed by F420H(2)-dependent biliverdin reductase: MKK62_11190.
  Links Long-chain (3R)-3-hydroxyacyl-[acyl-carrier protein] and Long-chain trans-2-enoyl-[acyl-carrier protein]. Long-chain (3R)-3-hydroxyacyl-[acyl-carrier protein] <=> Long-chain trans-2-enoyl-[acyl-carrier protein] + H2O (R13260, EC 4.2.1.-). Catalysed by meromycolic acid (3R)-3-hydroxyacyl-[acyl-carrier protein] dehydratase HadA: hadA; meromycolic acid (3R)-3-hydroxyacyl-[acyl-carrier protein] dehydratase HadB: hadB; meromycolic acid (3R)-3-hydroxyacyl-[acyl-carrier protein] dehydratase HadAB: MKK62_24395.
  Links Very-long-chain (3R)-3-hydroxyacyl-[acyl-carrier protein] and Very-long-chain 3-oxoacyl-[acyl-carrier protein]. Very-long-chain (3R)-3-hydroxyacyl-[acyl-carrier protein] + NADP+ <=> Very-long-chain 3-oxoacyl-[acyl-carrier protein] + NADPH + H+ (R13263, EC 1.1.1.-). Catalysed by meromycolic acid 3-oxoacyl-[acyl-carrier protein] reductase: fabG1.
  Links Very-long-chain (3R)-3-hydroxyacyl-[acyl-carrier protein] and Very-long-chain trans-2-enoyl-[acyl-carrier protein]. Very-long-chain (3R)-3-hydroxyacyl-[acyl-carrier protein] <=> Very-long-chain trans-2-enoyl-[acyl-carrier protein] + H2O (R13264, EC 4.2.1.-). Catalysed by meromycolic acid (3R)-3-hydroxyacyl-[acyl-carrier protein] dehydratase HadA: hadA; meromycolic acid (3R)-3-hydroxyacyl-[acyl-carrier protein] dehydratase HadB: hadB; meromycolic acid (3R)-3-hydroxyacyl-[acyl-carrier protein] dehydratase HadAB: MKK62_24395.
  Links Very-long-chain acyl-[acyl-carrier protein] and Very-long-chain trans-2-enoyl-[acyl-carrier protein]. Very-long-chain acyl-[acyl-carrier protein] + NAD+ <=> Very-long-chain trans-2-enoyl-[acyl-carrier protein] + NADH + H+ (R13265, EC 1.3.1.118). Catalysed by meromycolic acid enoyl-[acyl-carrier protein] reductase: inhA.
  Meromycolic acid <=> Meromycoloyl-[acp Pks13]. ATP + Meromycolic acid + Acyl-carrier protein <=> AMP + Diphosphate + Meromycoloyl-[acp Pks13] (R13274, EC 6.2.1.-). Catalysed by fatty acyl-AMP ligase FadD32: fadD32 (MKK62_00470).
  Trehalose mycolic-beta-ketoester <=> Trehalose monomycolate. Trehalose monomycolate + NADP+ <=> Trehalose mycolic-beta-ketoester + NADPH + H+ (R13276). Catalysed by mycolic acid reductase: cmrA (MKK62_08070).
  Trehalose monomycolate <=> Trehalose dimycolate + alpha,alpha-Trehalose. 2 Trehalose monomycolate <=> alpha,alpha-Trehalose + Trehalose dimycolate (R13277, EC 2.3.1.122). Catalysed by diacylglycerol O-acyltransferase / trehalose O-mycolyltransferase / mycolyltransferase Ag85: MKK62_00445, MKK62_12570, MKK62_23830.
  Trehalose dimycolate <=> Mycolic acid. Trehalose dimycolate + H2O <=> Mycolic acid + Trehalose monomycolate (R13279). Catalysed by trehalose dimycolate hydrolase: MKK62_19590.
  UDP-glucose <=> D-Glucose 1-phosphate. UTP + D-Glucose 1-phosphate <=> Diphosphate + UDP-glucose (R00289, EC 2.7.7.9). Catalysed by UTP--glucose-1-phosphate uridylyltransferase: MKK62_04785.
  UDP-glucose <=> Amylose. UDP-glucose + Amylose <=> UDP + Amylose (R00292, EC 2.4.1.11). Catalysed by glycogen synthase: MKK62_16765.
  D-Fructose <=> D-Fructose 6-phosphate. ATP + D-Fructose <=> ADP + D-Fructose 6-phosphate (R00760, EC 2.7.1.4). Catalysed by fructokinase: MKK62_04450.
  Sucrose <=> D-Fructose. Sucrose + H2O <=> D-Fructose + D-Glucose (R00801, EC 3.2.1.20). Catalysed by alpha-glucosidase: MKK62_08185.
  UDP-glucose <=> alpha,alpha'-Trehalose 6-phosphate. UDP-glucose + alpha-D-Glucose 6-phosphate <=> UDP + alpha,alpha'-Trehalose 6-phosphate (R02737, EC 2.4.1.15). Catalysed by trehalose 6-phosphate synthase: MKK62_02800.
  alpha,alpha'-Trehalose 6-phosphate <=> alpha,alpha-Trehalose. alpha,alpha'-Trehalose 6-phosphate + H2O <=> alpha,alpha-Trehalose + Orthophosphate (R02778, EC 3.1.3.12). Catalysed by trehalose 6-phosphate phosphatase: otsB (MKK62_19220).
  (S)-3-Methyl-2-oxopentanoic acid + Enzyme N6-(lipoyl)lysine <=> [Dihydrolipoyllysine-residue (2-methylpropanoyl)transferase] S-(2-methylbutanoyl)dihydrolipoyllysine + CO2 (R04225, EC 1.2.4.4). Catalysed by 2-oxoisovalerate dehydrogenase E1 component: MKK62_25715.
  Prephytoene diphosphate <=> all-trans-Phytoene + Diphosphate (R07270, EC 2.5.1.32). Catalysed by 15-cis-phytoene synthase: MKK62_16790.
  Enzyme N6-(dihydrolipoyl)lysine + NAD+ <=> Enzyme N6-(lipoyl)lysine + NADH + H+ (R07618, EC 1.8.1.4). Catalysed by dihydrolipoyl dehydrogenase: lpdA.
  Long-chain acyl-[acyl-carrier protein] + NAD+ <=> Long-chain trans-2-enoyl-[acyl-carrier protein] + NADH + H+ (R13261, EC 1.3.1.118). Catalysed by meromycolic acid enoyl-[acyl-carrier protein] reductase: inhA.

Other genes on the map
  MKK62_05890: pyruvate, phosphate dikinase [K01006; EC 2.7.9.1]
  pks13 (MKK62_00475): polyketide synthase Pks13 [K12437]

Modules complete in this genome
  Valine/isoleucine biosynthesis, pyruvate => valine / 2-oxobutanoate => isoleucine (M00019)
  Cysteine biosynthesis, serine => cysteine (M00021)
  C10-C20 isoprenoid biosynthesis, bacteria (M00364)
  C10-C20 isoprenoid biosynthesis, archaea (M00365)
  Histidine biosynthesis, PRPP => histidine (M00026)
  Glyoxylate cycle (M00012)
  Pantothenate biosynthesis, valine/L-aspartate => pantothenate (M00119)
  Threonine biosynthesis, aspartate => homoserine => threonine (M00018)
  C5 isoprenoid biosynthesis, non-mevalonate pathway (M00096)
  Lycopene biosynthesis, geranylgeranyl-PP => lycopene (M00097)
  Leucine biosynthesis, 2-oxoisovalerate => 2-oxoisocaproate (M00432)
  Siroheme biosynthesis, glutamyl-tRNA => siroheme (M00846)
  dTDP-L-Rha biosynthesis, Glc-1P => dTDP-L-Rha (M00793)
  Ergothioneine biosynthesis, bacteria, histidine => ergothioneine (M01062)
  Ornithine-ammonia cycle (M00978)

Related pathways
  Glycolysis / Gluconeogenesis; Citrate cycle (TCA cycle); Pentose phosphate pathway; Ascorbate and aldarate metabolism; Steroid biosynthesis; Ubiquinone and other terpenoid-quinone biosynthesis; Arginine biosynthesis; Purine metabolism; Alanine, aspartate and glutamate metabolism; Glycine, serine and threonine metabolism; Monobactam biosynthesis; Cysteine and methionine metabolism; Valine, leucine and isoleucine degradation; Valine, leucine and isoleucine biosynthesis; Lysine biosynthesis; Carbapenem biosynthesis; Histidine metabolism; Tryptophan metabolism; Phenylalanine, tyrosine and tryptophan biosynthesis; Novobiocin biosynthesis; Phosphonate and phosphinate metabolism; Cyanoamino acid metabolism; Starch and sucrose metabolism; Streptomycin biosynthesis; Polyketide sugar unit biosynthesis; Acarbose and validamycin biosynthesis; Glycerophospholipid metabolism; alpha-Linolenic acid metabolism; Glyoxylate and dicarboxylate metabolism; Butanoate metabolism; Riboflavin metabolism; Pantothenate and CoA biosynthesis; Porphyrin metabolism; Terpenoid backbone biosynthesis; Carotenoid biosynthesis; Biosynthesis of siderophore group nonribosomal peptides; Biosynthesis of enediyne antibiotics
